One subsystem of E. coli iJR904 (bioasp/meneco-pp), a genome-scale metabolic model of an organism or community that the file does not name: 5 reactions.
The model file names no subsystems; reactions are grouped by the subsystem or pathway that their identifiers have in BiGG, VMH, KEGG or MetaCyc, so a group may be only a fragment of its pathway.

reaction | equation | compartment | EC | gene rule | PMID
Phosphoglycerate dehydrogenase | 3-Phospho-D-glycerate + NAD+ -> H+ + 3-Phosphohydroxypyruvate + NADH | cytosol | 1.1.1.95 | - | -
Phosphoserine transaminase | 3-Phosphohydroxypyruvate + glu-L -> 2-Oxoglutarate + pser-L | cytosol | 2.6.1.52 | - | -
Phosphoserine phosphatase (L-serine) | H2O + pser-L -> ser-L + Phosphate | cytosol | 3.1.3.3 | - | -
L-serine deaminase | ser-L -> Pyruvate + Ammonium | cytosol | 4.3.1.15, 4.3.1.17, 4.3.1.19 | - | -
D-serine deaminase | ser-D -> Pyruvate + Ammonium | cytosol | 4.3.1.18 | - | -

Subsystem: Glycine and Serine Metabolism